Biotin metabolism in Staphylococcus epidermidis VCU123
Subsystem of AGORA2 Staphylococcus epidermidis VCU123, a genome-scale metabolic model of Staphylococcus epidermidis VCU123, version 2.01. It holds 10 reactions and 11 genes.

1. 8-amino-7-oxononanoate synthase, EC 2.3.1.47
   L-alanine + H+ + Pimeloyl-CoA <-> 8-Amino-7-oxononanoate + CO2 + CoA  (cytosol)

2. adenosylmethionine-8-amino-7-oxononanoate transaminase, EC 2.6.1.62
   8-Amino-7-oxononanoate + S-Adenosyl-L-methionine <-> S-Adenosyl-4-methylthio-2-oxobutanoate + 7,8-Diaminononanoate  (cytosol)
   Genes: 904340.3.413.peg

3. dethiobiotin synthase, EC 6.3.3.3
   ATP + CO2 + 7,8-Diaminononanoate -> ADP + Dethiobiotin + 3 H+ + phosphate  (cytosol)
   Genes: 904340.3.414.peg

4. Biotin synthase, EC 2.8.1.6
   S-Adenosyl-L-methionine + Dethiobiotin + Sulfur -> Biotin + 5-Deoxyadenosine + H+ + L-methionine  (cytosol)
   Genes: 904340.3.365.peg

5. Biotin-amide amidohydrolase
   Biotin amide + H2O <-> Biotin + Ammonium  (cytosol)
   Genes: WP_002470199.1 or SEVCU123_RS09235 or SEVCU123_RS01810

6. Biotin-[Acetyl Coenzyme A-Carboxylase] Ligase, EC 6.2.1.11, 6.3.4.10, 6.3.4.11, 6.3.4.15, 6.3.4.9
   ATP + Biotin + H+ -> Biotinyl-5-AMP + Diphosphate  (cytosol)
   Genes: SEVCU123_RS08380

7. biotin-[acetyl-CoA-carboxylase] ligase, irreversible, EC 6.2.1.11, 6.3.4.9, 6.3.4.10, 6.3.4.11, 6.3.4.15
   Biotinyl-5-AMP + Diphosphate -> ATP + Biotin + H+  (cytosol)
   Genes: SEVCU123_RS08380

8. Holocarboxylase Synthestase (Biotin Protein Ligase)
   Apocarboxylase (Lys residue) + Biotinyl-5-AMP -> AMP + Holocarboxylase (biotin covalent bound to Lys residue of apoC) + H+  (cytosol)
   Genes: SEVCU123_RS08380

9. biotin-carboxyl-carrier-protein:carbon-dioxide ligase (ADP-forming)
   Holocarboxylase (biotin covalent bound to Lys residue of apoC) + ATP + Bicarbonate -> ADP + Carboxybiotin-carboxyl-carrier protein + H+ + phosphate  (cytosol)
   Genes: (SEVCU123_RS06770 and SEVCU123_RS06775 and SEVCU123_RS06495 and unknown gene) or WP_001831674.1

10. Biotinidase (Biotin), EC 3.5.1.12
   Biocytin + H2O -> Biotin + L-lysine  (cytosol)
   Genes: WP_002470199.1 or SEVCU123_RS09235 or SEVCU123_RS01810